Valine, leucine, and isoleucine metabolism in an organism or community that the file does not name
Subsystem of SRR9205703.asm1 (Gibbons-Lab/2021_microbiome_course_data), a genome-scale metabolic model of an organism or community that the file does not name. It holds 20 reactions and 15 genes.
The model file names no subsystems; reactions are grouped by the subsystem or pathway that their identifiers have in BiGG, VMH, KEGG or MetaCyc, so a group may be only a fragment of its pathway.

1. Dihydroxy-acid dehydratase (2,3-dihydroxy-3-methylbutanoate) (DHAD1), EC 4.2.1.9
   (R)-2,3-Dihydroxy-3-methylbutanoate => 3-Methyl-2-oxobutanoate + H2O  (cytosol)
   Genes: k141_35_32

2. 2-isopropylmalate synthase (IPPS), EC 2.3.3.13
   3-Methyl-2-oxobutanoate + Acetyl-CoA + H2O => 3-Carboxy-3-hydroxy-4-methylpentanoate + CoA + H+  (cytosol)
   Genes: k141_35_25 or k141_35_28

3. 2-isopropylmalate hydratase (IPPMIb), EC 4.2.1.33
   2-Isopropylmaleate + H2O <=> 3-Carboxy-3-hydroxy-4-methylpentanoate  (cytosol)
   Genes: k141_35_26 or k141_35_27 or (k141_35_26 and k141_35_27)

4. Valine transaminase (VALTA), EC 2.6.1.42, 2.6.1.6
   2-Oxoglutarate + L-Valine <=> 3-Methyl-2-oxobutanoate + L-Glutamate  (cytosol)
   Genes: k141_13_102 or k141_27_86

5. Valine-pyruvate aminotransferase (VPAMTr), EC 2.6.1.66
   3-Methyl-2-oxobutanoate + L-Alanine <=> Pyruvate + L-Valine  (cytosol)
   Genes: k141_2_157

6. 2-aceto-2-hydroxybutanoate synthase (ACHBS), EC 2.2.1.6
   2-Oxobutanoate + H+ + Pyruvate => (S)-2-Aceto-2-hydroxybutanoate + CO2  (cytosol)
   Genes: k141_35_33

7. Ketol-acid reductoisomerase (2-Acetolactate) (KARA2), EC 1.1.1.86
   (S)-2-Aceto-2-hydroxybutanoate + H+ + NADPH <=> (R)-2,3-Dihydroxy-3-methylpentanoate + NADP+  (cytosol)
   Genes: k141_35_35

8. Dihydroxy-acid dehydratase (2,3-dihydroxy-3-methylpentanoate) (DHAD2), EC 4.2.1.9
   (R)-2,3-Dihydroxy-3-methylpentanoate => (S)-3-Methyl-2-oxopentanoate + H2O  (cytosol)
   Genes: k141_35_32

9. Isoleucine transaminase (ILETA), EC 2.6.1.42
   2-Oxoglutarate + L-Isoleucine <=> (S)-3-Methyl-2-oxopentanoate + L-Glutamate  (cytosol)
   Genes: k141_27_86

10. Leucine transaminase (LEUTA), EC 2.6.1.42, 2.6.1.6, 2.6.1.67
   2-Oxoglutarate + L-Leucine <=> 4-Methyl-2-oxopentanoate + L-Glutamate  (cytosol)
   Genes: k141_27_86

11. Acetolactate synthase (ACLS), EC 2.2.1.6
   H+ + 2 Pyruvate => (S)-2-Acetolactate + CO2  (cytosol)
   Genes: k141_35_33

12. Ketol-acid reductoisomerase (2,3-dihydroxy-3-methylbutanoate) (KARA1), EC 1.1.1.383, 1.1.1.86
   (R)-2,3-Dihydroxy-3-methylbutanoate + NADP+ <=> (S)-2-Acetolactate + H+ + NADPH  (cytosol)
   Genes: k141_35_35

13. IBHH
   2 methylbutyraldehyde + NADH <=> H+ + Isobutanol + NAD+  (cytosol)
   Genes: k141_27_211 or k141_2_87

14. 3-isopropylmalate dehydrogenase (IPMD), EC 1.1.1.85
   3-Carboxy-2-hydroxy-4-methylpentanoate + NAD+ => 3-Carboxy-4-methyl-2-oxopentanoate + H+ + NADH  (cytosol)
   Genes: k141_35_29

15. 2-Oxo-4-methyl-3-carboxypentanoate decarboxylation (OMCDC), EC 1.1.1.85
   3-Carboxy-4-methyl-2-oxopentanoate + H+ => 4-Methyl-2-oxopentanoate + CO2  (cytosol)
   Genes: k141_27_86 or k141_35_29 (can also be spontaneous)

16. 3-isopropylmalate dehydratase (IPPMIa), EC 4.2.1.33
   3-Carboxy-2-hydroxy-4-methylpentanoate <=> 2-Isopropylmaleate + H2O  (cytosol)
   Genes: k141_35_26 or k141_35_27 or (k141_35_26 and k141_35_27)

17. MB2CFO
   FAD + 2-methylbutanoyl-CoA => Trans-2-Methylbut-2-enoyl-CoA + FADH2 + 4 H+  (cytosol)
   Genes: k141_13_154

18. Methylmalonate semialdehyde dehydrogenase (MMSAD1), EC 1.2.1.27
   2-Methyl-3-oxopropanoate + CoA + NAD+ => CO2 + NADH + Propanoyl-CoA  (cytosol)

19. L-threonine deaminase (THRD_L), EC 4.3.1.19
   L-Threonine => 2-Oxobutanoate + Ammonium  (cytosol)
   Genes: k141_2_159 or k141_35_33

20. Isoleucine biosynthesi step i (ilvg)
   2-Oxobutanoate + Hydroxy ethyl Thiamin diphosphate => (S)-2-Aceto-2-hydroxybutanoate + Thiamine diphosphate  (cytosol)
   Genes: k141_35_33